One subsystem of Enterobacter-Hormaechei (paromita98/RECONSTRUCTION-OF-GENOME-SCALE-METABOLIC-MODEL), a genome-scale metabolic model of Enterobacter hormaechei: 3 reactions and 1 gene.

reaction | equation | compartment | EC | gene rule | PMID
2-Oxoglutaramate amidohydrolase | H2O + 2-Oxoglutaramate → NH3 + 2-Oxoglutarate | cytosol | 3.5.1.3 | NZ_CP035385_1_872347_871583 | -
2-Oxosuccinamate amidohydrolase | H2O + 2-Oxosuccinamate → NH3 + Oxaloacetate | cytosol | 3.5.1.3 | NZ_CP035385_1_872347_871583 | -
Monoamide of a dicarboxylic acid amidohydrolase | H2O + Monoamide of a dicarboxylic acid ⇌ NH3 + Dicarboxylate | cytosol | 3.5.1.3 | NZ_CP035385_1_872347_871583 | -

Subsystem: L-asparagine degradation II